AGORA2 Helicobacter pylori NQ392: Biotin metabolism
Organism: Helicobacter pylori NQ392
6 reactions and 10 genes.
Reactions are grouped by the subsystem they have in other AGORA2 strains.

1. 8-amino-7-oxononanoate synthase (AOXSr), EC 2.3.1.47
   L-alanine + H+ + Pimeloyl-CoA <=> 8-Amino-7-oxononanoate + CO2 + CoA  (cytoplasm)
   Genes: HPNQ392_RS02395 or WP_000491842.1
   MetaNetX MNXR733

2. Biotin sulfoxide reductase (BSORx), EC 1.-.-.-
   d-biotin d-sulfoxide + H+ + NADH => Biotin + H2O + NAD+  (cytoplasm)
   Genes: WP_000028321.1 or HPNQ392_RS00835
   MetaNetX MNXR26767

3. Biotin sulfoxide reductase (BSORy), EC 1.-.-.-
   d-biotin d-sulfoxide + H+ + NADPH => Biotin + H2O + NADP+  (cytoplasm)
   Genes: WP_000028321.1 or HPNQ392_RS00835
   MetaNetX MNXR26768

4. biotin-carboxyl-carrier-protein:carbon-dioxide ligase (ADP-forming) (BTNCLi)
   Holocarboxylase (biotin covalent bound to Lys residue of apoC) + ATP + Bicarbonate => ADP + Carboxybiotin-carboxyl-carrier protein + H+ + phosphate  (cytoplasm)
   Genes: HPNQ392_RS03325 and unknown gene and HPNQ392_RS03320 and unknown gene

5. dethiobiotin synthase (DBTS), EC 6.3.3.3
   ATP + CO2 + 7,8-Diaminononanoate => ADP + Dethiobiotin + 3 H+ + phosphate  (cytoplasm)
   Genes: HPNQ392_RS01430
   MetaNetX MNXR1455

6. Biotin synthase (BTS4), EC 2.8.1.6
   S-Adenosyl-L-methionine + Dethiobiotin + Sulfur => Biotin + 5-Deoxyadenosine + H+ + L-methionine  (cytoplasm)
   Genes: HPNQ392_RS08180 or WP_000376798.1 or OW489_RS00610 [WP_001155622.1]
   MetaNetX MNXR81823

Genes: HPNQ392_RS02395, WP_000491842.1, WP_000028321.1, HPNQ392_RS00835, HPNQ392_RS03325, HPNQ392_RS03320, HPNQ392_RS08180, WP_000376798.1, OW489_RS00610, HPNQ392_RS01430